temp_beforeGIMME (diCenzo-Lab/011_2023_Soybean_FBA): bja00520
Organism: an organism or community that the file does not name
19 reactions and 25 genes.
The model file names no subsystems; reactions are grouped by the subsystem or pathway that their identifiers have in BiGG, VMH, KEGG or MetaCyc, so a group may be only a fragment of its pathway.

- Bacteroid_atp + Bacteroid_fru_B <=> Bacteroid_adp + Bacteroid_f6p_B in the cytosol. Bacteroid_ABFPT, encoded by Bacteroid_blr3227.
- Bacteroid_atp + Bacteroid_galur <=> Bacteroid_adp + Bacteroid_galur1p + Bacteroid_h in the cytosol. Bacteroid_AGALURPT, no gene assigned.
- Bacteroid_atp + Bacteroid_gal <=> Bacteroid_adp + Bacteroid_gal1p + Bacteroid_h in the cytosol. Bacteroid_GALK, no gene assigned.
- Bacteroid_atp + Bacteroid_gam <=> Bacteroid_adp + Bacteroid_gam6p + Bacteroid_h in the cytosol. Bacteroid_HEX10, no gene assigned.
- Bacteroid_gam1p <=> Bacteroid_gam6p in the cytosol. Bacteroid_PGAMT, encoded by Bacteroid_bll7408.
- Bacteroid_gal1p + Bacteroid_h + Bacteroid_utp <=> Bacteroid_ppi + Bacteroid_udpgal in the cytosol. Bacteroid_GALT, no gene assigned.
- Bacteroid_acgam1p + Bacteroid_utp <=> Bacteroid_ppi + Bacteroid_uacgam in the cytosol. Bacteroid_UAGDP, encoded by Bacteroid_bll4608.
- Bacteroid_ppi + Bacteroid_udpgalur <=> Bacteroid_galur1p + Bacteroid_h + Bacteroid_utp in the cytosol. Bacteroid_UPGUT, no gene assigned.
- Bacteroid_gdpfuc + Bacteroid_nadp <=> Bacteroid_gdpddman + Bacteroid_h + Bacteroid_nadph in the cytosol. Bacteroid_GDPMR, encoded by Bacteroid_bll1630 or Bacteroid_bll5464.
- Bacteroid_gdp + Bacteroid_h + Bacteroid_man1p => Bacteroid_gdpmann + Bacteroid_pi in the cytosol. Bacteroid_MAN1PT, encoded by Bacteroid_bll5919.
- Bacteroid_gdpmann => Bacteroid_gdpddman + Bacteroid_h2o in the cytosol. Bacteroid_GDPMD, encoded by Bacteroid_bll1631 or Bacteroid_bll5465.
- Bacteroid_h2o + 2 Bacteroid_nad + Bacteroid_udpgal => 3 Bacteroid_h + 2 Bacteroid_nadh + Bacteroid_udpgalur in the cytosol. Bacteroid_UDPGALOR, no gene assigned.
- Bacteroid_h + Bacteroid_man6p <=> Bacteroid_f6p_B in the cytosol. Bacteroid_MAN6PI, encoded by (Bacteroid_bll5145 or Bacteroid_bll5968) and Bacteroid_bll5919.
- Bacteroid_udpglcur <=> Bacteroid_udpgalur in the cytosol. Bacteroid_UGE, encoded by Bacteroid_bll5920 or Bacteroid_blr2382.
- Bacteroid_h2o + 2 Bacteroid_nad + Bacteroid_udpg => 3 Bacteroid_h + 2 Bacteroid_nadh + Bacteroid_udpglcur in the cytosol. Bacteroid_UDPGD, encoded by Bacteroid_bll8129 or Bacteroid_blr2383.
- Bacteroid_udpg <=> Bacteroid_udpgal in the cytosol. Bacteroid_UDPG4E, encoded by Bacteroid_bll0593 or Bacteroid_bll5923 or Bacteroid_bll6007 or Bacteroid_blr3334 or Bacteroid_blr5421 or Bacteroid_blr5931 or Bacteroid_blr5989 or Bacteroid_blr6312 or Bacteroid_blr7578.
- Bacteroid_fuc__L + Bacteroid_pnphis__L <=> Bacteroid_fuc1p__L + Bacteroid_his__L__p in the cytosol. Bacteroid_DGPT, no gene assigned.
- Bacteroid_accoa + Bacteroid_gam1p => Bacteroid_acgam1p + Bacteroid_coa in the cytosol. Bacteroid_G1PACT, encoded by Bacteroid_bll4608.
- Bacteroid_f6p + Bacteroid_gln__L => Bacteroid_gam6p + Bacteroid_glu__L in the cytosol. Bacteroid_GF6PTA, encoded by Bacteroid_bll4607 or Bacteroid_blr1632.

Genes: Bacteroid_blr3227, Bacteroid_bll4608, Bacteroid_bll1631, Bacteroid_bll5465, Bacteroid_bll1630, Bacteroid_bll5464, Bacteroid_bll4607, Bacteroid_blr1632, Bacteroid_bll5919, Bacteroid_bll5145, Bacteroid_bll5968, Bacteroid_bll7408, Bacteroid_bll0593, Bacteroid_bll5923, Bacteroid_bll6007, Bacteroid_blr3334, Bacteroid_blr5421, Bacteroid_blr5931, Bacteroid_blr5989, Bacteroid_blr6312, Bacteroid_blr7578, Bacteroid_bll8129, Bacteroid_blr2383, Bacteroid_bll5920, Bacteroid_blr2382